Glycine and Serine Metabolism in an organism or community that the file does not name
Subsystem of LF_bin_28_pep (JianfengLiu1/Biohydrogen_GEMs_iMeta), a genome-scale metabolic model of an organism or community that the file does not name. It holds 6 reactions and 5 genes.
The model file names no subsystems; reactions are grouped by the subsystem or pathway that their identifiers have in BiGG, VMH, KEGG or MetaCyc, so a group may be only a fragment of its pathway.

1. 4-hydroxy-L-threonine aldolase
   4-Hydroxy-L-threonine <=> Glycolaldehyde + Glycine  (cytosol)

2. Glycine hydroxymethyltransferase, reversible, EC 2.1.2.1
   L-Serine + 5,6,7,8-Tetrahydrofolate <=> Glycine + H2O + 5,10-Methylenetetrahydrofolate  (cytosol)

3. Glycine C-acetyltransferase, EC 2.3.1.29, 2.3.1.37
   Acetyl-CoA + Glycine <=> L-2-Amino-3-oxobutanoate + CoA  (cytosol)
   Genes: LF_bin_28_GM001081

4. Glycerate kinase, EC 2.7.1.165, 2.7.1.31
   ATP + (R)-Glycerate => D-Glycerate 2-phosphate + ADP + H+  (cytosol)
   Genes: LF_bin_28_GM000785

5. L-serine deaminase, EC 4.3.1.15, 4.3.1.17, 4.3.1.19
   L-Serine => Ammonium + Pyruvate  (cytosol)
   Genes: LF_bin_28_GM000289 or LF_bin_28_GM001016

6. L-threonine dehydrogenase, EC 1.1.1.103
   NAD+ + L-Threonine => L-2-Amino-3-oxobutanoate + H+ + NADH  (cytosol)
   Genes: LF_bin_28_GM000181

Genes: LF_bin_28_GM001081, LF_bin_28_GM000785, LF_bin_28_GM000289, LF_bin_28_GM001016, LF_bin_28_GM000181